# De Novo Triacylglycerol Biosynthesis TG(20:3(5Z,8Z,11Z)/20:3(8Z,11Z,14Z)/20:5(5Z,8Z,11Z,14Z,17Z)) (SMP0086377, PW087396)

Organism: Caenorhabditis elegans
Category: Metabolite Pathway / Metabolic

## Summary
A triglyceride (TG, triacylglycerol, TAG, or triacylglyceride) is an ester derived from glycerol and three fatty acids. Triglycerides are the main constituents of body fat in humans and other animals, as well as vegetable fat (Wikipedia). De novo biosynthesis of triglycerides is also known as the phosphatidic acid pathway. All membrane-localized enzymes are coloured dark green in the image. First, dihydroxyacetone phosphate (or glycerone phosphate) from glycolysis is used by the cytoplasmic enzyme glycerol-3-phosphate dehydrogenase [NAD(+)] to synthesize sn-glycerol 3-phosphate. Second, the mitochondrial outer membrane enzyme glycerol-3-phosphate acyltransferase esterifies an acyl-group to the sn-1 position of sn-glycerol 3-phosphate to form 1-acyl-sn-glycerol 3-phosphate (lysophosphatidic acid or LPA). The next three steps are localized to the endoplasmic reticulum membrane. The enzyme 1-acyl-sn-glycerol-3-phosphate acyltransferase converts LPA into phosphatidic acid (1,2-diacyl-sn-glycerol 3-phosphate) by esterifying an acyl-group to the sn-2 position of the glycerol backbone. Next, phosphatidate phosphatase catalyzes the conversion of phosphatidic acid into diacylglycerol. Last, the enzyme diacylglycerol O-acyltransferase synthesizes triacylglycerol from diacylglycerol and a fatty acyl-CoA.

## Reactions
1. NADH + Dihydroxyacetone phosphate + Hydrogen Ion => NAD + Glycerol 3-phosphate; catalyst: Glycerol-3-phosphate dehydrogenase [NAD(+)], cytoplasmic (gpdh-2)
2. Meadoyl-CoA + Glycerol 3-phosphate => Coenzyme A + LPA(20:3(5Z,8Z,11Z)/0:0); catalyst: Probable glycerol-3-phosphate acyltransferase, mitochondrial (acl-6)
3. Transport: LPA(20:3(5Z,8Z,11Z)/0:0) [Mitochondrial Outer Membrane] => LPA(20:3(5Z,8Z,11Z)/0:0) [Endoplasmic Reticulum Membrane]
4. Dihomo-gamma-Linolenoyl-CoA + LPA(20:3(5Z,8Z,11Z)/0:0) => Coenzyme A + PA(20:3(5Z,8Z,11Z)/20:3(8Z,11Z,14Z)); catalyst: Putative 1-acyl-sn-glycerol-3-phosphate acyltransferase acl-1 (acl-1)
5. Water + PA(20:3(5Z,8Z,11Z)/20:3(8Z,11Z,14Z)) => DG(20:3(5Z,8Z,11Z)/20:3(8Z,11Z,14Z)/0:0) + Phosphate; catalyst: LiPIN (Mammalian lipodystrophy associated) homolog (lpin-1)
6. DG(20:3(5Z,8Z,11Z)/20:3(8Z,11Z,14Z)/0:0) + Eicosapentaenoyl-CoA => Coenzyme A + TG(20:3(5Z,8Z,11Z)/20:3(8Z,11Z,14Z)/20:5(5Z,8Z,11Z,14Z,17Z)); catalyst: O-acyltransferase (mboa-2)

## Linked pathways
Glycolysis via Dihydroxyacetone phosphate

## Proteins
Probable glycerol-3-phosphate dehydrogenase 2 (gpdh-2, P34517); O-acyltransferase (mboa-2, Q9NCE1); LiPIN (Mammalian lipodystrophy associated) homolog (lpin-1, Q9XXT5); Putative 1-acyl-sn-glycerol-3-phosphate acyltransferase acl-1 (acl-1, Q93841); Probable glycerol-3-phosphate acyltransferase, mitochondrial (acl-6, Q22949)

## Metabolites
Coenzyme A; DG(20:3(5Z,8Z,11Z)/20:3(8Z,11Z,14Z)/0:0); Dihomo-gamma-Linolenoyl-CoA; Dihydroxyacetone phosphate; Eicosapentaenoyl-CoA; Glycerol 3-phosphate; Hydrogen Ion; LPA(20:3(5Z,8Z,11Z)/0:0); Meadoyl-CoA; NAD; NADH; PA(20:3(5Z,8Z,11Z)/20:3(8Z,11Z,14Z)); Phosphate; TG(20:3(5Z,8Z,11Z)/20:3(8Z,11Z,14Z)/20:5(5Z,8Z,11Z,14Z,17Z)); Water

## References
PMID 8944226, PMID 28978773, PMID 26121959, PMID 7906398, PMID 9851916, PMID 11171173